One subsystem of KBase model GCF_000009845.1, a genome-scale metabolic model of Onion yellows phytoplasma OY-M: 14 reactions.
The model file names no subsystems; reactions are grouped by the subsystem or pathway that their identifiers have in BiGG, VMH, KEGG or MetaCyc, so a group may be only a fragment of its pathway.

reaction | equation | compartment | EC | gene rule | PMID
isopentenyl-diphosphate:NAD(P)+ oxidoreductase | NADPH + H+ + 1-Hydroxy-2-methyl-2-butenyl 4-diphosphate => H2O + NADP + Isopentenyldiphosphate | cytosol | 1.17.1.2 | - | -
Dimethylallyl-diphosphate:isopentenyl-diphosphate | Isopentenyldiphosphate + DMAPP => PPi + H+ + Geranyldiphosphate | cytosol | 2.5.1.1 | - | -
Geranyl-diphosphate:isopentenyl-diphosphate geranyltrans-transferase | Isopentenyldiphosphate + Geranyldiphosphate => PPi + H+ + Farnesyldiphosphate | cytosol | 2.5.1.10 | - | -
Undecaprenyl diphosphate synthase | 8 Isopentenyldiphosphate + Farnesyldiphosphate => 8 PPi + 8 H+ + Bactoprenyl diphosphate | cytosol | 2.5.1.31 | - | -
(2E,6E)-farnesyl-diphosphate:isopentenyl-diphosphate farnesyltranstransferase (adding 3 isopentenyl units) | 3 Isopentenyldiphosphate + Farnesyldiphosphate => 3 PPi + 3 H+ + all-trans-Hexaprenyl diphosphate | cytosol | 2.5.1.83 | - | -
(R)-Mevalonate:NADP+ oxidoreductase (CoA acylating) | 2 NADPH + 2 H+ + HMG-CoA => 2 NADP + CoA + Mevalonic acid | cytosol | 1.1.1.34 | - | -
ATP:(R)-mevalonate 5-phosphotransferase | ATP + Mevalonic acid => ADP + H+ + 5-phosphomevalonate | cytosol | 2.7.1.36 | - | -
ATP:(R)-5-phosphomevalonate phosphotransferase | ATP + H+ + 5-phosphomevalonate => ADP + 5-diphosphomevalonate | cytosol | 2.7.4.2 | - | -
ATP:(R)-5-diphosphomevalonate carboxy-lyase (adding ATP; isopentenyl-diphosphate-forming) | ATP + 5-diphosphomevalonate => ADP + Phosphate + CO2 + Isopentenyldiphosphate | cytosol | 4.1.1.33 | - | -
1-Deoxy-D-xylulose-5-phosphate isomeroreductase | NADPH + H+ + 1-deoxy-D-xylulose5-phosphate => NADP + 2-C-methyl-D-erythritol4-phosphate | cytosol | 1.1.1.267 | - | -
CTP: 2-C-Methyl-D-erythritol 4-phosphate cytidylyltransferase | CTP + 2-C-methyl-D-erythritol4-phosphate => PPi + 4--cytidine5-diphospho-2-C-methyl-D-erythritol | cytosol | 2.7.7.60 | - | -
ATP:4-(Cytidine 5'-diphospho)-2-C-methyl-D-erythritol 2-phosphotransferase | ATP + 4--cytidine5-diphospho-2-C-methyl-D-erythritol => ADP + H+ + 2-phospho-4--cytidine5-diphospho-2-C-methyl-D-erythritol | cytosol | 2.7.1.148 | - | -
2-Phospho-4-(cytidine 5'-diphospho)-2-C-methyl-D-erythritol CMP-lyase (cyclizing) | 2-phospho-4--cytidine5-diphospho-2-C-methyl-D-erythritol => CMP + 2-C-methyl-D-erythritol2-4-cyclodiphosphate | cytosol | 4.6.1.12 | - | -
dimethyallyl diphosphate:NADP+ oxidoreductase | NADPH + H+ + 1-Hydroxy-2-methyl-2-butenyl 4-diphosphate => H2O + NADP + DMAPP | cytosol | 1.17.1.2 | - | -

Subsystem: Terpenoid backbone biosynthesis